One subsystem of bin26.mdl (vicru93/Community-scale-metabolic-modelling-in-AD), a genome-scale metabolic model of an organism or community that the file does not name: 16 reactions and 25 genes.
The model file names no subsystems; reactions are grouped by the subsystem or pathway that their identifiers have in BiGG, VMH, KEGG or MetaCyc, so a group may be only a fragment of its pathway.

1. ATP:L-aspartate 4-phosphotransferase, EC 2.7.2.4
   ATP + L-Aspartate ⇌ ADP + 4-Phospho-L-aspartate  (cytosol)
   Genes: bin26.fa_assembly.RAST.CDS.1152 and bin26.fa_assembly.RAST.CDS.1152_mRNA

2. L-Aspartate-4-semialdehyde:NADP+ oxidoreductase (phosphorylating), EC 1.2.1.11
   NADPH + H+ + 4-Phospho-L-aspartate → NADP + Phosphate + L-Aspartate4-semialdehyde  (cytosol)
   Genes: bin26.fa_assembly.RAST.CDS.1960 and bin26.fa_assembly.RAST.CDS.1960_mRNA

3. L-Homoserine:NAD+ oxidoreductase, EC 1.1.1.3
   NAD + L-Homoserine ⇌ NADH + H+ + L-Aspartate4-semialdehyde  (cytosol)
   Genes: bin26.fa_assembly.RAST.CDS.130_mRNA and bin26.fa_assembly.RAST.CDS.130

4. L-Homoserine:NADP+ oxidoreductase, EC 1.1.1.3
   NADP + L-Homoserine ⇌ NADPH + H+ + L-Aspartate4-semialdehyde  (cytosol)
   Genes: bin26.fa_assembly.RAST.CDS.130_mRNA and bin26.fa_assembly.RAST.CDS.130

5. O-phospho-L-serine phosphohydrolase, EC 3.1.3.3
   H2O + phosphoserine → Phosphate + L-Serine  (cytosol)
   Genes: bin26.fa_assembly.RAST.CDS.758 and bin26.fa_assembly.RAST.CDS.758_mRNA

6. L-serine ammonia-lyase, EC 4.3.1.17, 4.3.1.19
   L-Serine → NH3 + Pyruvate  (cytosol)
   Genes: bin26.fa_assembly.RAST.CDS.1655

7. 5,10-Methylenetetrahydrofolate:glycine hydroxymethyltransferase, EC 2.1.2.1
   H2O + Glycine + 5-10-Methylenetetrahydrofolate ⇌ L-Serine + Tetrahydrofolate  (cytosol)
   Genes: bin26.fa_assembly.RAST.CDS.376_mRNA and bin26.fa_assembly.RAST.CDS.376

8. L-serine hydro-lyase [adding 1-C-(indol-3-yl)glycerol 3-phosphate; L-tryptophan and glyceraldehyde-3-phosphate-forming], EC 4.2.1.20
   L-Serine + Indoleglycerol phosphate → H2O + L-Tryptophan + Glyceraldehyde3-phosphate  (cytosol)
   Genes: bin26.fa_assembly.RAST.CDS.161_mRNA and bin26.fa_assembly.RAST.CDS.161 and bin26.fa_assembly.RAST.CDS.456 and bin26.fa_assembly.RAST.CDS.456_mRNA

9. O-phospho-L-homoserine phosphate-lyase (adding water;L-threonine-forming), EC 4.2.3.1, 4.2.99.2
   H2O + O-Phospho-L-homoserine → Phosphate + L-Threonine  (cytosol)
   Genes: bin26.fa_assembly.RAST.CDS.522_mRNA and bin26.fa_assembly.RAST.CDS.522

10. L-threonine ammonia-lyase (2-oxobutanoate-forming), EC 4.3.1.19
   L-Threonine → NH3 + 2-Oxobutyrate  (cytosol)
   Genes: bin26.fa_assembly.RAST.CDS.1655

11. L-threonine acetaldehyde-lyase (glycine-forming), EC 4.1.2.5
   L-Threonine ⇌ Glycine + Acetaldehyde  (cytosol)
   Genes: bin26.fa_assembly.RAST.CDS.1937 and bin26.fa_assembly.RAST.CDS.1937_mRNA

12. L-Allothreonine acetaldehyde-lyase, EC 4.1.2.5, 4.1.2.48, 4.1.2.49
   L-Allothreonine ⇌ Glycine + Acetaldehyde  (cytosol)
   Genes: bin26.fa_assembly.RAST.CDS.1937 and bin26.fa_assembly.RAST.CDS.1937_mRNA

13. Succinyl-CoA:glycine C-succinyl-transferase(decarboxylating), EC 2.3.1.37
   Glycine + H+ + Succinyl-CoA → CoA + CO2 + 5-Aminolevulinate  (cytosol)

14. 3-Phospho-D-glycerate:NAD+ 2-oxidoreductase, EC 1.1.1.95
   NAD + 3-Phosphoglycerate ⇌ NADH + H+ + 3-Phosphonooxypyruvate  (cytosol)
   Genes: bin26.fa_assembly.RAST.CDS.2136_mRNA and bin26.fa_assembly.RAST.CDS.2136

15. 3-Phosphoserine:2-oxoglutarate aminotransferase, EC 2.6.1.52
   2-Oxoglutarate + phosphoserine ⇌ L-Glutamate + 3-Phosphonooxypyruvate  (cytosol)
   Genes: bin26.fa_assembly.RAST.CDS.1548_mRNA and bin26.fa_assembly.RAST.CDS.1548

16. choline dehydrogenase, EC 1.1.1.1
   NAD + Choline ⇌ NADH + H+ + Betaine aldehyde  (cytosol)
   Genes: bin26.fa_assembly.RAST.CDS.1401 and bin26.fa_assembly.RAST.CDS.1401_mRNA

Subsystem: Glycine, serine and threonine metabolism